Carbohydrate Metabolism:Ascorbate and aldarate metabolism in an organism or community that the file does not name
Subsystem of iCY1106_github_orig (zoey-rw/soil_microbe_GEMs), a genome-scale metabolic model of an organism or community that the file does not name. It holds 4 reactions and 6 genes.

1. aldehyde dehydrogenase (MAL0089), EC 1.2.1.3
   2 H2O + nad+ + Glucurone → 2 H+ + NADH + Glucarate  (cytoplasm)
   Genes: (MA-073-414) or (MA-115-3) or (MA-090-227) or (MA-173-218)

2. aldehyde dehydrogenase (MAL0090), EC 1.2.1.3
   nad+ + 2 H2O + Glucurone → NADH + 2 H+ + Glucarate  (mitochondrion)
   Genes: (MA-173-218) or (MA-184-103)

3. L-gulonolactone oxidase (MAL0091), EC 1.1.3.8
   L-Gulonolactone + oxygen ⇌ L-xylo-Hexulonolactone + hydrogen peroxide  (cytoplasm)
   Genes: MA-055-113

4. L-gulonolactone oxidase (MAL0092), EC 1.1.3.8
   L-xylo-Hexulonolactone → H+ + Ascorbic acid  (cytoplasm)
   Genes: MA-055-113